bin15_SPAdes_re-assembly_contigs.fa_assembly.RAST.mdl (vicru93/Community-scale-metabolic-modelling-in-AD): Transport, Inner Membrane
Organism: an organism or community that the file does not name
8 reactions and 25 genes.
The model file names no subsystems; reactions are grouped by the subsystem or pathway that their identifiers have in BiGG, VMH, KEGG or MetaCyc, so a group may be only a fragment of its pathway.

- H2O [cytosol] + ATP [cytosol] + Xylose [extracellular space] => ADP [cytosol] + Phosphate [cytosol] + H+ [cytosol] + Xylose [cytosol]. D-xylose transport via ABC system, encoded by bin15_SPAdes_re-assembly_contigs.fa_assembly.RAST.CDS.1310 and bin15_SPAdes_re-assembly_contigs.fa_assembly.RAST.CDS.1310_mRNA and bin15_SPAdes_re-assembly_contigs.fa_assembly.RAST.CDS.2619. MetaNetX MNXR142132.
- L-Proline [extracellular space] + Na+ [extracellular space] <=> L-Proline [cytosol] + Na+ [cytosol]. Na+/Proline-L symporter, encoded by bin15_SPAdes_re-assembly_contigs.fa_assembly.RAST.CDS.1150_mRNA and bin15_SPAdes_re-assembly_contigs.fa_assembly.RAST.CDS.1150. MetaNetX MNXR103197.
- H2O [cytosol] + ATP [cytosol] + Cys-Gly [extracellular space] => ADP [cytosol] + Phosphate [cytosol] + H+ [cytosol] + Cys-Gly [cytosol]. oligopeptide-transporting ATPase (EC 3.6.3.23), encoded by bin15_SPAdes_re-assembly_contigs.fa_assembly.RAST.CDS.588 and bin15_SPAdes_re-assembly_contigs.fa_assembly.RAST.CDS.588_mRNA. MetaNetX MNXR96656.
- H2O [cytosol] + ATP [cytosol] + Putrescine [extracellular space] => ADP [cytosol] + Phosphate [cytosol] + H+ [cytosol] + Putrescine [cytosol]. putrescine transport via ABC system (EC 3.6.3.31), encoded by bin15_SPAdes_re-assembly_contigs.fa_assembly.RAST.CDS.2250_mRNA and bin15_SPAdes_re-assembly_contigs.fa_assembly.RAST.CDS.2247_mRNA and bin15_SPAdes_re-assembly_contigs.fa_assembly.RAST.CDS.2249_mRNA and bin15_SPAdes_re-assembly_contigs.fa_assembly.RAST.CDS.2248_mRNA and bin15_SPAdes_re-assembly_contigs.fa_assembly.RAST.CDS.2248 and bin15_SPAdes_re-assembly_contigs.fa_assembly.RAST.CDS.2249 and bin15_SPAdes_re-assembly_contigs.fa_assembly.RAST.CDS.2247 and bin15_SPAdes_re-assembly_contigs.fa_assembly.RAST.CDS.2250. MetaNetX MNXR103338.
- H2O [cytosol] + ATP [cytosol] + L-Valine [extracellular space] => ADP [cytosol] + Phosphate [cytosol] + H+ [cytosol] + L-Valine [cytosol]. nonpolar-amino-acid-transporting ATPase (EC 3.6.3.22), encoded by bin15_SPAdes_re-assembly_contigs.fa_assembly.RAST.CDS.2243_mRNA and bin15_SPAdes_re-assembly_contigs.fa_assembly.RAST.CDS.2245 and bin15_SPAdes_re-assembly_contigs.fa_assembly.RAST.CDS.2243 and bin15_SPAdes_re-assembly_contigs.fa_assembly.RAST.CDS.2244 and bin15_SPAdes_re-assembly_contigs.fa_assembly.RAST.CDS.2245_mRNA and bin15_SPAdes_re-assembly_contigs.fa_assembly.RAST.CDS.2244_mRNA. MetaNetX MNXR105187.
- H2O [cytosol] + ATP [cytosol] + Calomide [extracellular space] => ADP [cytosol] + Phosphate [cytosol] + H+ [cytosol] + Calomide [cytosol]. Adenosylcobalamin transport via ABC system (periplasm) (EC 3.6.3.33), encoded by bin15_SPAdes_re-assembly_contigs.fa_assembly.RAST.CDS.902_mRNA and bin15_SPAdes_re-assembly_contigs.fa_assembly.RAST.CDS.901 and bin15_SPAdes_re-assembly_contigs.fa_assembly.RAST.CDS.901_mRNA and bin15_SPAdes_re-assembly_contigs.fa_assembly.RAST.CDS.902. MetaNetX MNXR138018.
- H2 [cytosol] <=> H2 [extracellular space]. hydrogen transport via diffusion (extracellular to periplasm), no gene assigned. MetaNetX MNXR100495.
- H2S [cytosol] <=> H2S [extracellular space]. h2s transport (periplasm), no gene assigned. MetaNetX MNXR100494.